Alternate Carbon Metabolism in Granulibacter bethesdensis CGDNIH1
Subsystem of KBase model GCF_000014285.1, a genome-scale metabolic model of Granulibacter bethesdensis CGDNIH1. It holds 4 reactions and 4 genes.
The model file names no subsystems; reactions are grouped by the subsystem or pathway that their identifiers have in BiGG, VMH, KEGG or MetaCyc, so a group may be only a fragment of its pathway.

1. Glycolate oxidase (rxn08655_c0)
   Glycolate + Ubiquinone-8 <=> Glyoxalate + Ubiquinol-8  (cytosol)
   Genes: GBCGDNIH1_RS06295 and GBCGDNIH1_RS04530 and GBCGDNIH1_RS06300

2. Glycolate oxidase (rxn08656_c0)
   Glycolate + Menaquinone 8 => Glyoxalate + Menaquinol 8  (cytosol)
   Genes: GBCGDNIH1_RS06295 and GBCGDNIH1_RS04530 and GBCGDNIH1_RS06300

3. Glycolate oxidase (rxn08657_c0)
   Glycolate + 2-Demethylmenaquinone 8 => Glyoxalate + 2-Demethylmenaquinol 8  (cytosol)
   Genes: GBCGDNIH1_RS06295 and GBCGDNIH1_RS04530 and GBCGDNIH1_RS06300

4. Amylomaltase (maltohexaose) (rxn08129_c0), EC 2.4.1.25
   Maltose + Maltohexaose <=> D-Glucose + Maltoheptaose  (cytosol)
   Genes: GBCGDNIH1_RS03845

Genes: GBCGDNIH1_RS06295, GBCGDNIH1_RS04530, GBCGDNIH1_RS06300, GBCGDNIH1_RS03845